Metabolic pathways - Planococcus sp. MB-3u-03 (part 1 of 6)
KEGG pathway plx01100
Organism: Planococcus sp. MB-3u-03 (Prokaryotes > Bacteria > Bacilli > Planococcus)
The steps and any description are KEGG's general ones. This genome's genes are matched to them by orthology.
Class: Pathway map

Fatty acid biosynthesis, elongation (module M00083, complete in this genome):
1) Acetyl-[acyl-carrier protein] + Malonyl-[acyl-carrier protein] <=> Acetoacetyl-[acp]. Acetyl-[acyl-carrier protein] + Malonyl-[acyl-carrier protein] <=> Acetoacetyl-[acp] + CO2 + Acyl-carrier protein (R04355, EC 2.3.1.179). Catalysed by 3-oxoacyl-[acyl-carrier-protein] synthase II: fabF (CW734_12290).
2) Acetoacetyl-[acp] <=> (3R)-3-Hydroxybutanoyl-[acyl-carrier protein]. (3R)-3-Hydroxybutanoyl-[acyl-carrier protein] + NADP+ <=> Acetoacetyl-[acp] + NADPH + H+ (R04533, EC 1.1.1.100). Catalysed by 3-oxoacyl-[acyl-carrier protein] reductase: CW734_03060, CW734_04400, CW734_05550, CW734_11090, CW734_11375, CW734_16845.
3) (3R)-3-Hydroxybutanoyl-[acyl-carrier protein] <=> But-2-enoyl-[acyl-carrier protein]. (3R)-3-Hydroxybutanoyl-[acyl-carrier protein] <=> But-2-enoyl-[acyl-carrier protein] + H2O (R04428, EC 4.2.1.59). Catalysed by 3-hydroxyacyl-[acyl-carrier-protein] dehydratase: fabZ (CW734_14190).
4) But-2-enoyl-[acyl-carrier protein] <=> Butyryl-[acp]. Butyryl-[acp] + NAD+ <=> But-2-enoyl-[acyl-carrier protein] + NADH + H+ (R04429, EC 1.3.1.9). Catalysed by enoyl-[acyl-carrier protein] reductase I: CW734_12160. Alternatively: Butyryl-[acp] + NADP+ <=> But-2-enoyl-[acyl-carrier protein] + NADPH + H+ (R04430, EC 1.3.1.10, 1.3.1.104). Catalysed by enoyl-[acyl-carrier protein] reductase I: CW734_12160; enoyl-[acyl-carrier protein] reductase III: CW734_06355.
5) Butyryl-[acp] + Malonyl-[acyl-carrier protein] <=> 3-Oxohexanoyl-[acp]. Butyryl-[acp] + Malonyl-[acyl-carrier protein] <=> 3-Oxohexanoyl-[acp] + CO2 + Acyl-carrier protein (R04952, EC 2.3.1.179). Catalysed by 3-oxoacyl-[acyl-carrier-protein] synthase II: fabF.
6) 3-Oxohexanoyl-[acp] <=> (3R)-3-Hydroxyhexanoyl-[acyl-carrier protein]. (3R)-3-Hydroxyhexanoyl-[acyl-carrier protein] + NADP+ <=> 3-Oxohexanoyl-[acp] + NADPH + H+ (R04953, EC 1.1.1.100). Catalysed by 3-oxoacyl-[acyl-carrier protein] reductase: CW734_03060, CW734_04400, CW734_05550, CW734_11090, CW734_11375, CW734_16845.
7) (3R)-3-Hydroxyhexanoyl-[acyl-carrier protein] <=> trans-Hex-2-enoyl-[acp]. (3R)-3-Hydroxyhexanoyl-[acyl-carrier protein] <=> trans-Hex-2-enoyl-[acp] + H2O (R04954, EC 4.2.1.59). Catalysed by 3-hydroxyacyl-[acyl-carrier-protein] dehydratase: fabZ.
8) trans-Hex-2-enoyl-[acp] <=> Hexanoyl-[acp]. Hexanoyl-[acp] + NAD+ <=> trans-Hex-2-enoyl-[acp] + NADH + H+ (R04955, EC 1.3.1.9). Catalysed by enoyl-[acyl-carrier protein] reductase I: CW734_12160. Alternatively: Hexanoyl-[acp] + NADP+ <=> trans-Hex-2-enoyl-[acp] + NADPH + H+ (R04956, EC 1.3.1.10, 1.3.1.104). Catalysed by enoyl-[acyl-carrier protein] reductase I: CW734_12160; enoyl-[acyl-carrier protein] reductase III: CW734_06355.
9) Hexanoyl-[acp] + Malonyl-[acyl-carrier protein] <=> 3-Oxooctanoyl-[acp]. Hexanoyl-[acp] + Malonyl-[acyl-carrier protein] <=> 3-Oxooctanoyl-[acp] + CO2 + Acyl-carrier protein (R04957, EC 2.3.1.179). Catalysed by 3-oxoacyl-[acyl-carrier-protein] synthase II: fabF.
10) 3-Oxooctanoyl-[acp] <=> (3R)-3-Hydroxyoctanoyl-[acyl-carrier protein]. (3R)-3-Hydroxyoctanoyl-[acyl-carrier protein] + NADP+ <=> 3-Oxooctanoyl-[acp] + NADPH + H+ (R04536, EC 1.1.1.100). Catalysed by 3-oxoacyl-[acyl-carrier protein] reductase: CW734_03060, CW734_04400, CW734_05550, CW734_11090, CW734_11375, CW734_16845.
11) (3R)-3-Hydroxyoctanoyl-[acyl-carrier protein] <=> trans-Oct-2-enoyl-[acp]. (3R)-3-Hydroxyoctanoyl-[acyl-carrier protein] <=> trans-Oct-2-enoyl-[acp] + H2O (R04537, EC 4.2.1.59). Catalysed by 3-hydroxyacyl-[acyl-carrier-protein] dehydratase: fabZ.
12) trans-Oct-2-enoyl-[acp] <=> Octanoyl-[acp]. Octanoyl-[acp] + NAD+ <=> trans-Oct-2-enoyl-[acp] + NADH + H+ (R04958, EC 1.3.1.9). Catalysed by enoyl-[acyl-carrier protein] reductase I: CW734_12160. Alternatively: Octanoyl-[acp] + NADP+ <=> trans-Oct-2-enoyl-[acp] + NADPH + H+ (R04959, EC 1.3.1.10, 1.3.1.104). Catalysed by enoyl-[acyl-carrier protein] reductase I: CW734_12160; enoyl-[acyl-carrier protein] reductase III: CW734_06355.
13) Octanoyl-[acp] + Malonyl-[acyl-carrier protein] <=> 3-Oxodecanoyl-[acp]. Octanoyl-[acp] + Malonyl-[acyl-carrier protein] <=> 3-Oxodecanoyl-[acp] + CO2 + Acyl-carrier protein (R04960, EC 2.3.1.179). Catalysed by 3-oxoacyl-[acyl-carrier-protein] synthase II: fabF.
14) 3-Oxodecanoyl-[acp] <=> (3R)-3-Hydroxydecanoyl-[acyl-carrier protein]. (3R)-3-Hydroxydecanoyl-[acyl-carrier protein] + NADP+ <=> 3-Oxodecanoyl-[acp] + NADPH (R04534, EC 1.1.1.100). Catalysed by 3-oxoacyl-[acyl-carrier protein] reductase: CW734_03060, CW734_04400, CW734_05550, CW734_11090, CW734_11375, CW734_16845.
15) (3R)-3-Hydroxydecanoyl-[acyl-carrier protein] <=> trans-Dec-2-enoyl-[acp]. (3R)-3-Hydroxydecanoyl-[acyl-carrier protein] <=> trans-Dec-2-enoyl-[acp] + H2O (R04535, EC 4.2.1.59). Catalysed by 3-hydroxyacyl-[acyl-carrier-protein] dehydratase: fabZ.
16) trans-Dec-2-enoyl-[acp] <=> Decanoyl-[acp]. Decanoyl-[acp] + NAD+ <=> trans-Dec-2-enoyl-[acp] + NADH + H+ (R04961, EC 1.3.1.9). Catalysed by enoyl-[acyl-carrier protein] reductase I: CW734_12160. Alternatively: Decanoyl-[acp] + NADP+ <=> trans-Dec-2-enoyl-[acp] + NADPH + H+ (R04962, EC 1.3.1.10, 1.3.1.104). Catalysed by enoyl-[acyl-carrier protein] reductase I: CW734_12160; enoyl-[acyl-carrier protein] reductase III: CW734_06355.
17) Decanoyl-[acp] + Malonyl-[acyl-carrier protein] <=> 3-Oxododecanoyl-[acp]. Decanoyl-[acp] + Malonyl-[acyl-carrier protein] <=> 3-Oxododecanoyl-[acp] + CO2 + Acyl-carrier protein (R04963, EC 2.3.1.179). Catalysed by 3-oxoacyl-[acyl-carrier-protein] synthase II: fabF.
18) 3-Oxododecanoyl-[acp] <=> (3R)-3-Hydroxydodecanoyl-[acyl-carrier protein]. (3R)-3-Hydroxydodecanoyl-[acyl-carrier protein] + NADP+ <=> 3-Oxododecanoyl-[acp] + NADPH + H+ (R04964, EC 1.1.1.100). Catalysed by 3-oxoacyl-[acyl-carrier protein] reductase: CW734_03060, CW734_04400, CW734_05550, CW734_11090, CW734_11375, CW734_16845.
19) (3R)-3-Hydroxydodecanoyl-[acyl-carrier protein] <=> trans-Dodec-2-enoyl-[acp]. (3R)-3-Hydroxydodecanoyl-[acyl-carrier protein] <=> trans-Dodec-2-enoyl-[acp] + H2O (R04965, EC 4.2.1.59). Catalysed by 3-hydroxyacyl-[acyl-carrier-protein] dehydratase: fabZ.
20) trans-Dodec-2-enoyl-[acp] <=> Dodecanoyl-[acyl-carrier protein]. Dodecanoyl-[acyl-carrier protein] + NAD+ <=> trans-Dodec-2-enoyl-[acp] + NADH + H+ (R04724, EC 1.3.1.9). Catalysed by enoyl-[acyl-carrier protein] reductase I: CW734_12160. Alternatively: Dodecanoyl-[acyl-carrier protein] + NADP+ <=> trans-Dodec-2-enoyl-[acp] + NADPH + H+ (R04725, EC 1.3.1.10, 1.3.1.104). Catalysed by enoyl-[acyl-carrier protein] reductase I: CW734_12160; enoyl-[acyl-carrier protein] reductase III: CW734_06355.
21) Dodecanoyl-[acyl-carrier protein] + Malonyl-[acyl-carrier protein] <=> 3-Oxotetradecanoyl-[acp]. Dodecanoyl-[acyl-carrier protein] + Malonyl-[acyl-carrier protein] <=> 3-Oxotetradecanoyl-[acp] + CO2 + Acyl-carrier protein (R04726, EC 2.3.1.179). Catalysed by 3-oxoacyl-[acyl-carrier-protein] synthase II: fabF.
22) 3-Oxotetradecanoyl-[acp] <=> (3R)-3-Hydroxytetradecanoyl-[acyl-carrier protein]. (3R)-3-Hydroxytetradecanoyl-[acyl-carrier protein] + NADP+ <=> 3-Oxotetradecanoyl-[acp] + NADPH + H+ (R04566, EC 1.1.1.100). Catalysed by 3-oxoacyl-[acyl-carrier protein] reductase: CW734_03060, CW734_04400, CW734_05550, CW734_11090, CW734_11375, CW734_16845.
23) (3R)-3-Hydroxytetradecanoyl-[acyl-carrier protein] <=> trans-Tetradec-2-enoyl-[acp]. (3R)-3-Hydroxytetradecanoyl-[acyl-carrier protein] <=> trans-Tetradec-2-enoyl-[acp] + H2O (R04568, EC 4.2.1.59). Catalysed by 3-hydroxyacyl-[acyl-carrier-protein] dehydratase: fabZ.
24) trans-Tetradec-2-enoyl-[acp] <=> Tetradecanoyl-[acp]. Tetradecanoyl-[acp] + NAD+ <=> trans-Tetradec-2-enoyl-[acp] + NADH + H+ (R04966, EC 1.3.1.9). Catalysed by enoyl-[acyl-carrier protein] reductase I: CW734_12160. Alternatively: Tetradecanoyl-[acp] + NADP+ <=> trans-Tetradec-2-enoyl-[acp] + NADPH + H+ (R04967, EC 1.3.1.10, 1.3.1.104). Catalysed by enoyl-[acyl-carrier protein] reductase I: CW734_12160; enoyl-[acyl-carrier protein] reductase III: CW734_06355.
25) Tetradecanoyl-[acp] + Malonyl-[acyl-carrier protein] <=> 3-Oxohexadecanoyl-[acp]. Tetradecanoyl-[acp] + Malonyl-[acyl-carrier protein] <=> 3-Oxohexadecanoyl-[acp] + CO2 + Acyl-carrier protein (R04968, EC 2.3.1.179). Catalysed by 3-oxoacyl-[acyl-carrier-protein] synthase II: fabF.
26) 3-Oxohexadecanoyl-[acp] <=> (3R)-3-Hydroxypalmitoyl-[acyl-carrier protein]. (3R)-3-Hydroxypalmitoyl-[acyl-carrier protein] + NADP+ <=> 3-Oxohexadecanoyl-[acp] + NADPH + H+ (R04543, EC 1.1.1.100). Catalysed by 3-oxoacyl-[acyl-carrier protein] reductase: CW734_03060, CW734_04400, CW734_05550, CW734_11090, CW734_11375, CW734_16845.
27) (3R)-3-Hydroxypalmitoyl-[acyl-carrier protein] <=> trans-Hexadec-2-enoyl-[acp]. (3R)-3-Hydroxypalmitoyl-[acyl-carrier protein] <=> trans-Hexadec-2-enoyl-[acp] + H2O (R04544, EC 4.2.1.59). Catalysed by 3-hydroxyacyl-[acyl-carrier-protein] dehydratase: fabZ.
28) trans-Hexadec-2-enoyl-[acp] <=> Hexadecanoyl-[acp]. Hexadecanoyl-[acp] + NAD+ <=> trans-Hexadec-2-enoyl-[acp] + NADH + H+ (R04969, EC 1.3.1.9). Catalysed by enoyl-[acyl-carrier protein] reductase I: CW734_12160. Alternatively: Hexadecanoyl-[acp] + NADP+ <=> trans-Hexadec-2-enoyl-[acp] + NADPH + H+ (R04970, EC 1.3.1.10, 1.3.1.104). Catalysed by enoyl-[acyl-carrier protein] reductase I: CW734_12160; enoyl-[acyl-carrier protein] reductase III: CW734_06355.

beta-Oxidation (module M00087, complete in this genome):
1) Palmitoyl-CoA <=> trans-Hexadec-2-enoyl-CoA. Palmitoyl-CoA + FAD <=> trans-Hexadec-2-enoyl-CoA + FADH2 (R01279, EC 1.3.8.7). Catalysed by acyl-CoA dehydrogenase: CW734_03530, CW734_15210.
2) trans-Hexadec-2-enoyl-CoA <=> (S)-3-Hydroxyhexadecanoyl-CoA. (S)-3-Hydroxyhexadecanoyl-CoA <=> trans-Hexadec-2-enoyl-CoA + H2O (R04738, EC 4.2.1.17). Catalysed by enoyl-CoA hydratase: CW734_08215.
3) (S)-3-Hydroxyhexadecanoyl-CoA <=> 3-Oxopalmitoyl-CoA. (S)-3-Hydroxyhexadecanoyl-CoA + NAD+ <=> 3-Oxopalmitoyl-CoA + NADH + H+ (R04737, EC 1.1.1.35). Catalysed by 3-hydroxyacyl-CoA dehydrogenase: CW734_07130.
4) 3-Oxopalmitoyl-CoA <=> Tetradecanoyl-CoA + Acetyl-CoA. Tetradecanoyl-CoA + Acetyl-CoA <=> CoA + 3-Oxopalmitoyl-CoA (R03991, EC 2.3.1.16). Catalysed by acetyl-CoA acyltransferase: CW734_03520.
5) Tetradecanoyl-CoA <=> trans-Tetradec-2-enoyl-CoA. Tetradecanoyl-CoA + FAD <=> trans-Tetradec-2-enoyl-CoA + FADH2 (R03990, EC 1.3.8.7). Catalysed by acyl-CoA dehydrogenase: CW734_03530, CW734_15210.
6) trans-Tetradec-2-enoyl-CoA <=> (S)-3-Hydroxytetradecanoyl-CoA. (S)-3-Hydroxytetradecanoyl-CoA <=> trans-Tetradec-2-enoyl-CoA + H2O (R04740, EC 4.2.1.17). Catalysed by enoyl-CoA hydratase: CW734_08215.
7) (S)-3-Hydroxytetradecanoyl-CoA <=> 3-Oxotetradecanoyl-CoA. (S)-3-Hydroxytetradecanoyl-CoA + NAD+ <=> 3-Oxotetradecanoyl-CoA + NADH (R04739, EC 1.1.1.35). Catalysed by 3-hydroxyacyl-CoA dehydrogenase: CW734_07130.
8) 3-Oxotetradecanoyl-CoA <=> Lauroyl-CoA + Acetyl-CoA. Lauroyl-CoA + Acetyl-CoA <=> CoA + 3-Oxotetradecanoyl-CoA (R03858, EC 2.3.1.16). Catalysed by acetyl-CoA acyltransferase: CW734_03520.
9) Lauroyl-CoA <=> 2-trans-Dodecenoyl-CoA. Lauroyl-CoA + FAD <=> 2-trans-Dodecenoyl-CoA + FADH2 (R03857, EC 1.3.8.7). Catalysed by acyl-CoA dehydrogenase: CW734_03530, CW734_15210.
10) 2-trans-Dodecenoyl-CoA <=> (S)-3-Hydroxydodecanoyl-CoA. (S)-3-Hydroxydodecanoyl-CoA <=> 2-trans-Dodecenoyl-CoA + H2O (R04170, EC 4.2.1.17). Catalysed by enoyl-CoA hydratase: CW734_08215.
11) (S)-3-Hydroxydodecanoyl-CoA <=> 3-Oxododecanoyl-CoA. (S)-3-Hydroxydodecanoyl-CoA + NAD+ <=> 3-Oxododecanoyl-CoA + NADH + H+ (R04741, EC 1.1.1.35). Catalysed by 3-hydroxyacyl-CoA dehydrogenase: CW734_07130.
12) 3-Oxododecanoyl-CoA <=> Decanoyl-CoA + Acetyl-CoA. Decanoyl-CoA + Acetyl-CoA <=> CoA + 3-Oxododecanoyl-CoA (R04742, EC 2.3.1.16). Catalysed by acetyl-CoA acyltransferase: CW734_03520.
13) Decanoyl-CoA <=> trans-Dec-2-enoyl-CoA. Decanoyl-CoA + FAD <=> trans-Dec-2-enoyl-CoA + FADH2 (R04754, EC 1.3.8.7). Catalysed by acyl-CoA dehydrogenase: CW734_03530, CW734_15210.
14) trans-Dec-2-enoyl-CoA <=> (S)-Hydroxydecanoyl-CoA. (S)-Hydroxydecanoyl-CoA <=> trans-Dec-2-enoyl-CoA + H2O (R04744, EC 4.2.1.17). Catalysed by enoyl-CoA hydratase: CW734_08215.
15) (S)-Hydroxydecanoyl-CoA <=> 3-Oxodecanoyl-CoA. (S)-Hydroxydecanoyl-CoA + NAD+ <=> 3-Oxodecanoyl-CoA + NADH + H+ (R04743, EC 1.1.1.35). Catalysed by 3-hydroxyacyl-CoA dehydrogenase: CW734_07130.
16) 3-Oxodecanoyl-CoA <=> Octanoyl-CoA + Acetyl-CoA. Octanoyl-CoA + Acetyl-CoA <=> CoA + 3-Oxodecanoyl-CoA (R03778, EC 2.3.1.16). Catalysed by acetyl-CoA acyltransferase: CW734_03520.
17) Octanoyl-CoA <=> trans-Oct-2-enoyl-CoA. Octanoyl-CoA + FAD <=> trans-Oct-2-enoyl-CoA + FADH2 (R03777, EC 1.3.8.7). Catalysed by acyl-CoA dehydrogenase: CW734_03530, CW734_15210.
18) trans-Oct-2-enoyl-CoA <=> (S)-3-Hydroxyoctanoyl-CoA. (S)-3-Hydroxyoctanoyl-CoA <=> trans-Oct-2-enoyl-CoA + H2O (R04746, EC 4.2.1.17). Catalysed by enoyl-CoA hydratase: CW734_08215.
19) (S)-3-Hydroxyoctanoyl-CoA <=> 3-Oxooctanoyl-CoA. (S)-3-Hydroxyoctanoyl-CoA + NAD+ <=> 3-Oxooctanoyl-CoA + NADH + H+ (R04745, EC 1.1.1.35). Catalysed by 3-hydroxyacyl-CoA dehydrogenase: CW734_07130.
20) 3-Oxooctanoyl-CoA <=> Hexanoyl-CoA + Acetyl-CoA. Hexanoyl-CoA + Acetyl-CoA <=> CoA + 3-Oxooctanoyl-CoA (R04747, EC 2.3.1.16). Catalysed by acetyl-CoA acyltransferase: CW734_03520.
21) Hexanoyl-CoA <=> trans-Hex-2-enoyl-CoA. Hexanoyl-CoA + FAD <=> trans-Hex-2-enoyl-CoA + FADH2 (R04751, EC 1.3.8.1, 1.3.8.7). Catalysed by butyryl-CoA dehydrogenase: CW734_14380; acyl-CoA dehydrogenase: CW734_03530, CW734_15210.
22) trans-Hex-2-enoyl-CoA <=> (S)-Hydroxyhexanoyl-CoA. Reaction R04749. No gene is listed for this step.
23) (S)-Hydroxyhexanoyl-CoA <=> 3-Oxohexanoyl-CoA. (S)-Hydroxyhexanoyl-CoA + NAD+ <=> 3-Oxohexanoyl-CoA + NADH + H+ (R04748, EC 1.1.1.35). Catalysed by 3-hydroxyacyl-CoA dehydrogenase: CW734_07130.
24) 3-Oxohexanoyl-CoA <=> Butanoyl-CoA + Acetyl-CoA. Acetyl-CoA + Butanoyl-CoA <=> CoA + 3-Oxohexanoyl-CoA (R01177, EC 2.3.1.16, 2.3.1.9). Catalysed by acetyl-CoA C-acetyltransferase: CW734_10935, CW734_14395; acetyl-CoA acyltransferase: CW734_03520.
25) Butanoyl-CoA <=> Crotonoyl-CoA. Butanoyl-CoA + FAD <=> FADH2 + Crotonoyl-CoA (R01175, EC 1.3.8.1, 1.3.8.7). Catalysed by butyryl-CoA dehydrogenase: CW734_14380; acyl-CoA dehydrogenase: CW734_03530, CW734_15210.
26) Crotonoyl-CoA <=> (S)-3-Hydroxybutanoyl-CoA. (S)-3-Hydroxybutanoyl-CoA <=> Crotonoyl-CoA + H2O (R03026, EC 4.2.1.150, 4.2.1.17). Catalysed by short-chain-enoyl-CoA hydratase: CW734_06855, CW734_15170; enoyl-CoA hydratase: CW734_08215.
27) (S)-3-Hydroxybutanoyl-CoA <=> Acetoacetyl-CoA. (S)-3-Hydroxybutanoyl-CoA + NAD+ <=> Acetoacetyl-CoA + NADH + H+ (R01975, EC 1.1.1.35). Catalysed by 3-hydroxyacyl-CoA dehydrogenase: CW734_07130.
28) Acetoacetyl-CoA <=> Acetyl-CoA. 2 Acetyl-CoA <=> CoA + Acetoacetyl-CoA (R00238, EC 2.3.1.16, 2.3.1.9). Catalysed by acetyl-CoA C-acetyltransferase: CW734_10935, CW734_14395; acetyl-CoA acyltransferase: CW734_03520.

Valine/isoleucine biosynthesis, pyruvate => valine / 2-oxobutanoate => isoleucine (module M00019, complete in this genome):
1) Pyruvate <=> (S)-2-Acetolactate. (S)-2-Acetolactate + CO2 <=> 2 Pyruvate (R00226, EC 2.2.1.6). Catalysed by acetolactate synthase I/II/III large subunit: ilvB (CW734_01805); acetolactate synthase I/III small subunit: CW734_01810.
2) (S)-2-Acetolactate <=> 3-Hydroxy-3-methyl-2-oxobutanoic acid (R05071, EC 1.1.1.86). Catalysed by ketol-acid reductoisomerase: CW734_01815.
3) 3-Hydroxy-3-methyl-2-oxobutanoic acid => (R)-2,3-Dihydroxy-3-methylbutanoate. (R)-2,3-Dihydroxy-3-methylbutanoate + NADP+ <=> 3-Hydroxy-3-methyl-2-oxobutanoic acid + NADPH + H+ (R04440, EC 1.1.1.86). Catalysed by ketol-acid reductoisomerase: CW734_01815.
Alternative to steps 2-3: (S)-2-Acetolactate => (R)-2,3-Dihydroxy-3-methylbutanoate. (R)-2,3-Dihydroxy-3-methylbutanoate + NADP+ <=> (S)-2-Acetolactate + NADPH + H+ (R04439, EC 1.1.1.86). Catalysed by ketol-acid reductoisomerase: CW734_01815.
4) (R)-2,3-Dihydroxy-3-methylbutanoate <=> 3-Methyl-2-oxobutanoic acid. (R)-2,3-Dihydroxy-3-methylbutanoate <=> 3-Methyl-2-oxobutanoic acid + H2O (R04441, EC 4.2.1.9). Catalysed by dihydroxy-acid dehydratase: ilvD (CW734_05935).
5) 3-Methyl-2-oxobutanoic acid <=> L-Valine. L-Valine + 2-Oxoglutarate <=> 3-Methyl-2-oxobutanoic acid + L-Glutamate (R01214, EC 2.6.1.42). Catalysed by branched-chain amino acid aminotransferase: CW734_01800, CW734_17610.
6) New starting compound: 2-Oxobutanoate <=> (S)-2-Aceto-2-hydroxybutanoate. Pyruvate + 2-Oxobutanoate <=> (S)-2-Aceto-2-hydroxybutanoate + CO2 (R08648, EC 2.2.1.6). Catalysed by acetolactate synthase I/II/III large subunit: ilvB; acetolactate synthase I/III small subunit: CW734_01810.
7) (S)-2-Aceto-2-hydroxybutanoate <=> (R)-3-Hydroxy-3-methyl-2-oxopentanoate (R05069, EC 1.1.1.86). Catalysed by ketol-acid reductoisomerase: CW734_01815.
8) (R)-3-Hydroxy-3-methyl-2-oxopentanoate => (R)-2,3-Dihydroxy-3-methylpentanoate. (R)-2,3-Dihydroxy-3-methylpentanoate + NADP+ <=> (R)-3-Hydroxy-3-methyl-2-oxopentanoate + NADPH + H+ (R05068, EC 1.1.1.86). Catalysed by ketol-acid reductoisomerase: CW734_01815.
9) (R)-2,3-Dihydroxy-3-methylpentanoate <=> (S)-3-Methyl-2-oxopentanoic acid. (R)-2,3-Dihydroxy-3-methylpentanoate <=> (S)-3-Methyl-2-oxopentanoic acid + H2O (R05070, EC 4.2.1.9). Catalysed by dihydroxy-acid dehydratase: ilvD.
10) (S)-3-Methyl-2-oxopentanoic acid <=> L-Isoleucine. L-Isoleucine + 2-Oxoglutarate <=> (S)-3-Methyl-2-oxopentanoic acid + L-Glutamate (R02199, EC 2.6.1.42). Catalysed by branched-chain amino acid aminotransferase: CW734_01800, CW734_17610.

Glycolysis (Embden-Meyerhof pathway), glucose => pyruvate (module M00001, complete in this genome):
1) alpha-D-Glucose <=> alpha-D-Glucose 6-phosphate. ATP + alpha-D-Glucose <=> ADP + alpha-D-Glucose 6-phosphate (R01786, EC 2.7.1.2). Catalysed by glucokinase: CW734_05845.
2) alpha-D-Glucose 6-phosphate <=> D-Fructose 6-phosphate (R13199, EC 5.3.1.9). Catalysed by glucose-6-phosphate isomerase: CW734_05875, CW734_09525.
3) D-Fructose 6-phosphate <=> D-Fructose 1,6-bisphosphate. ATP + D-Fructose 6-phosphate <=> ADP + D-Fructose 1,6-bisphosphate (R00756, EC 2.7.1.11). Catalysed by 6-phosphofructokinase 1: pfkA (CW734_08005).
4) D-Fructose 1,6-bisphosphate <=> Glycerone phosphate + D-Glyceraldehyde 3-phosphate (R01068, EC 4.1.2.13). Catalysed by fructose-bisphosphate aldolase, class I: CW734_05590; fructose-bisphosphate aldolase, class II: fba (CW734_14345).
5) Glycerone phosphate <=> D-Glyceraldehyde 3-phosphate. D-Glyceraldehyde 3-phosphate <=> Glycerone phosphate (R01015, EC 5.3.1.1). Catalysed by triosephosphate isomerase (TIM): CW734_07040.
6) D-Glyceraldehyde 3-phosphate <=> 3-Phospho-D-glyceroyl phosphate. D-Glyceraldehyde 3-phosphate + Orthophosphate + NAD+ <=> 3-Phospho-D-glyceroyl phosphate + NADH + H+ (R01061, EC 1.2.1.12, 1.2.1.59). Catalysed by glyceraldehyde 3-phosphate dehydrogenase (phosphorylating): gap (CW734_07030), gap (CW734_16210); glyceraldehyde-3-phosphate dehydrogenase (NAD(P)+) (phosphorylating): CW734_08080. Alternatively: D-Glyceraldehyde 3-phosphate + Orthophosphate + NADP+ <=> 3-Phospho-D-glyceroyl phosphate + NADPH + H+ (R01063, EC 1.2.1.59). Catalysed by glyceraldehyde-3-phosphate dehydrogenase (NAD(P)+) (phosphorylating): CW734_08080.
7) 3-Phospho-D-glyceroyl phosphate <=> 3-Phospho-D-glycerate. ATP + 3-Phospho-D-glycerate <=> ADP + 3-Phospho-D-glyceroyl phosphate (R01512, EC 2.7.2.3). Catalysed by phosphoglycerate kinase: pgk (CW734_07035).
8) 3-Phospho-D-glycerate <=> 2-Phospho-D-glycerate. 2-Phospho-D-glycerate <=> 3-Phospho-D-glycerate (R01518, EC 5.4.2.11, 5.4.2.12). Catalysed by 2,3-bisphosphoglycerate-dependent phosphoglycerate mutase: CW734_12730; 2,3-bisphosphoglycerate-independent phosphoglycerate mutase: CW734_07045.
9) 2-Phospho-D-glycerate <=> Phosphoenolpyruvate. 2-Phospho-D-glycerate <=> Phosphoenolpyruvate + H2O (R00658, EC 4.2.1.11). Catalysed by enolase 1/2/3: CW734_07055.
10) Phosphoenolpyruvate <=> Pyruvate. ATP + Pyruvate <=> ADP + Phosphoenolpyruvate (R00200, EC 2.7.1.40). Catalysed by pyruvate kinase: pyk (CW734_08010).

Riboflavin biosynthesis, plants and bacteria, GTP => riboflavin/FMN/FAD (module M00125, complete in this genome):
1) GTP <=> 2,5-Diamino-6-(5-phospho-D-ribosylamino)pyrimidin-4(3H)-one. GTP + 4 H2O <=> Formate + 2,5-Diamino-6-(5-phospho-D-ribosylamino)pyrimidin-4(3H)-one + 2 Orthophosphate (R00425, EC 3.5.4.25). Catalysed by 3,4-dihydroxy 2-butanone 4-phosphate synthase / GTP cyclohydrolase II: CW734_03300.
2) 2,5-Diamino-6-(5-phospho-D-ribosylamino)pyrimidin-4(3H)-one <=> 5-Amino-6-(5'-phosphoribosylamino)uracil. 2,5-Diamino-6-(5-phospho-D-ribosylamino)pyrimidin-4(3H)-one + H2O <=> 5-Amino-6-(5'-phosphoribosylamino)uracil + Ammonia (R03459, EC 3.5.4.26). Catalysed by diaminohydroxyphosphoribosylaminopyrimidine deaminase / 5-amino-6-(5-phosphoribosylamino)uracil reductase: ribD (CW734_03290).
3) 5-Amino-6-(5'-phosphoribosylamino)uracil <=> 5-Amino-6-(5'-phospho-D-ribitylamino)uracil. 5-Amino-6-(5'-phospho-D-ribitylamino)uracil + NADP+ <=> 5-Amino-6-(5'-phosphoribosylamino)uracil + NADPH + H+ (R03458, EC 1.1.1.193). Catalysed by diaminohydroxyphosphoribosylaminopyrimidine deaminase / 5-amino-6-(5-phosphoribosylamino)uracil reductase: ribD.
4) 5-Amino-6-(5'-phospho-D-ribitylamino)uracil <=> 5-Amino-6-(1-D-ribitylamino)uracil. 5-Amino-6-(5'-phospho-D-ribitylamino)uracil + H2O <=> 5-Amino-6-(1-D-ribitylamino)uracil + Orthophosphate (R07280, EC 3.1.3.104). Catalysed by 5-amino-6-(5-phospho-D-ribitylamino)uracil phosphatase: CW734_12320.
5) New starting compound: D-Ribulose 5-phosphate <=> L-3,4-Dihydroxybutan-2-one 4-phosphate. D-Ribulose 5-phosphate <=> L-3,4-Dihydroxybutan-2-one 4-phosphate + Formate (R07281, EC 4.1.99.12). Catalysed by 3,4-dihydroxy 2-butanone 4-phosphate synthase / GTP cyclohydrolase II: CW734_03300.
6) 5-Amino-6-(1-D-ribitylamino)uracil + L-3,4-Dihydroxybutan-2-one 4-phosphate <=> 6,7-Dimethyl-8-(D-ribityl)lumazine. 5-Amino-6-(1-D-ribitylamino)uracil + L-3,4-Dihydroxybutan-2-one 4-phosphate <=> 6,7-Dimethyl-8-(D-ribityl)lumazine + 2 H2O + Orthophosphate (R04457, EC 2.5.1.78). Catalysed by 6,7-dimethyl-8-ribityllumazine synthase: CW734_03305.
7) 6,7-Dimethyl-8-(D-ribityl)lumazine <=> Riboflavin. 2 6,7-Dimethyl-8-(D-ribityl)lumazine <=> Riboflavin + 5-Amino-6-(1-D-ribitylamino)uracil (R00066, EC 2.5.1.9). Catalysed by riboflavin synthase: CW734_03295.
8) Riboflavin <=> FMN. ATP + Riboflavin <=> ADP + FMN (R00549, EC 2.7.1.26). Catalysed by riboflavin kinase / FMN adenylyltransferase: CW734_11160.
9) FMN <=> FAD. ATP + FMN <=> Diphosphate + FAD (R00161, EC 2.7.7.2). Catalysed by riboflavin kinase / FMN adenylyltransferase: CW734_11160.

Menaquinone biosynthesis, chorismate (+ polyprenyl-PP) => menaquinol (module M00116, complete in this genome):
1) Chorismate <=> Isochorismate (R01717, EC 5.4.4.2). Catalysed by menaquinone-specific isochorismate synthase: CW734_07565.
2) Isochorismate <=> 2-Succinyl-5-enolpyruvyl-6-hydroxy-3-cyclohexene-1-carboxylate. Isochorismate + 2-Oxoglutarate <=> 2-Succinyl-5-enolpyruvyl-6-hydroxy-3-cyclohexene-1-carboxylate + CO2 (R08165, EC 2.2.1.9). Catalysed by 2-succinyl-5-enolpyruvyl-6-hydroxy-3-cyclohexene-1-carboxylate synthase: CW734_07570.
3) 2-Succinyl-5-enolpyruvyl-6-hydroxy-3-cyclohexene-1-carboxylate <=> (1R,6R)-6-Hydroxy-2-succinylcyclohexa-2,4-diene-1-carboxylate. 2-Succinyl-5-enolpyruvyl-6-hydroxy-3-cyclohexene-1-carboxylate <=> (1R,6R)-6-Hydroxy-2-succinylcyclohexa-2,4-diene-1-carboxylate + Pyruvate (R08166, EC 4.2.99.20). Catalysed by 2-succinyl-6-hydroxy-2,4-cyclohexadiene-1-carboxylate synthase: menH (CW734_07575).
4) (1R,6R)-6-Hydroxy-2-succinylcyclohexa-2,4-diene-1-carboxylate <=> 2-Succinylbenzoate. 2-Succinylbenzoate + H2O <=> (1R,6R)-6-Hydroxy-2-succinylcyclohexa-2,4-diene-1-carboxylate (R04031, EC 4.2.1.113). Catalysed by o-succinylbenzoate synthase: menC (CW734_07590).
5) 2-Succinylbenzoate <=> 2-Succinylbenzoyl-CoA. ATP + 2-Succinylbenzoate + CoA <=> AMP + Diphosphate + 2-Succinylbenzoyl-CoA (R04030, EC 6.2.1.26). Catalysed by o-succinylbenzoate---CoA ligase: menE (CW734_07585).
6) 2-Succinylbenzoyl-CoA <=> 1,4-Dihydroxy-2-naphthoyl-CoA. 2-Succinylbenzoyl-CoA <=> 1,4-Dihydroxy-2-naphthoyl-CoA + H2O (R07263, EC 4.1.3.36). Catalysed by naphthoate synthase: CW734_07580.
7) 1,4-Dihydroxy-2-naphthoyl-CoA <=> 1,4-Dihydroxy-2-naphthoate. 1,4-Dihydroxy-2-naphthoyl-CoA + H2O <=> 1,4-Dihydroxy-2-naphthoate + CoA (R07262, EC 3.1.2.28). Catalysed by 1,4-dihydroxy-2-naphthoyl-CoA hydrolase: CW734_02670.
8) 1,4-Dihydroxy-2-naphthoate + all-trans-Polyprenyl diphosphate <=> Demethylmenaquinol. all-trans-Polyprenyl diphosphate + 1,4-Dihydroxy-2-naphthoate <=> Demethylmenaquinol + Diphosphate + CO2 (R10757, EC 2.5.1.74). Catalysed by 1,4-dihydroxy-2-naphthoate polyprenyltransferase: CW734_07560.
9) Demethylmenaquinol <=> Menaquinol. Demethylmenaquinol + S-Adenosyl-L-methionine <=> Menaquinol + S-Adenosyl-L-homocysteine (R09736, EC 2.1.1.163). Catalysed by demethylmenaquinone methyltransferase / 2-methoxy-6-polyprenyl-1,4-benzoquinol methylase: CW734_10710.

PreQ1 biosynthesis, GTP => 7-Aminomethyl-7-deazaguanine (module M00988, complete in this genome):
1) GTP <=> Formamidopyrimidine nucleoside triphosphate. GTP + H2O <=> Formamidopyrimidine nucleoside triphosphate (R00428, EC 3.5.4.16). Catalysed by GTP cyclohydrolase IA: folE (CW734_10725).
2) Formamidopyrimidine nucleoside triphosphate <=> 2,5-Diaminopyrimidine nucleoside triphosphate. Formamidopyrimidine nucleoside triphosphate + H2O <=> 2,5-Diaminopyrimidine nucleoside triphosphate + Formate (R05046, EC 3.5.4.16). Catalysed by GTP cyclohydrolase IA: folE.
3) 2,5-Diaminopyrimidine nucleoside triphosphate <=> 2,5-Diamino-6-(5'-triphosphoryl-3',4'-trihydroxy-2'-oxopentyl)-amino-4-oxopyrimidine (R05048, EC 3.5.4.16). Catalysed by GTP cyclohydrolase IA: folE.
4) 2,5-Diamino-6-(5'-triphosphoryl-3',4'-trihydroxy-2'-oxopentyl)-amino-4-oxopyrimidine <=> 7,8-Dihydroneopterin 3'-triphosphate. 7,8-Dihydroneopterin 3'-triphosphate + H2O <=> 2,5-Diamino-6-(5'-triphosphoryl-3',4'-trihydroxy-2'-oxopentyl)-amino-4-oxopyrimidine (R04639, EC 3.5.4.16). Catalysed by GTP cyclohydrolase IA: folE.
5) 7,8-Dihydroneopterin 3'-triphosphate <=> 6-Carboxy-5,6,7,8-tetrahydropterin. 7,8-Dihydroneopterin 3'-triphosphate + H2O <=> 6-Carboxy-5,6,7,8-tetrahydropterin + Acetaldehyde + Triphosphate (R09959, EC 4.1.2.50). Catalysed by 6-pyruvoyltetrahydropterin/6-carboxytetrahydropterin synthase: queD (CW734_07935).
6) 6-Carboxy-5,6,7,8-tetrahydropterin <=> 7-Carboxy-7-carbaguanine. 6-Carboxy-5,6,7,8-tetrahydropterin <=> 7-Carboxy-7-carbaguanine + Ammonia (R10002, EC 4.3.99.3). Catalysed by 7-carboxy-7-deazaguanine synthase: queE (CW734_07930).
7) 7-Carboxy-7-carbaguanine <=> 7-Cyano-7-carbaguanine. 2 ATP + Ammonia + 7-Carboxy-7-carbaguanine <=> 2 AMP + 2 Diphosphate + 7-Cyano-7-carbaguanine (R09978, EC 6.3.4.20). Catalysed by 7-cyano-7-deazaguanine synthase: queC (CW734_07940).
8) 7-Cyano-7-carbaguanine <=> 7-Aminomethyl-7-carbaguanine. 7-Aminomethyl-7-carbaguanine + 2 NADP+ <=> 7-Cyano-7-carbaguanine + 2 NADPH + 2 H+ (R07605, EC 1.7.1.13). Catalysed by 7-cyano-7-deazaguanine reductase: CW734_02485.

Shikimate pathway, phosphoenolpyruvate + erythrose-4P => chorismate (module M00022, complete in this genome):
1) Phosphoenolpyruvate + D-Erythrose 4-phosphate <=> 2-Dehydro-3-deoxy-D-arabino-heptonate 7-phosphate. Phosphoenolpyruvate + D-Erythrose 4-phosphate + H2O <=> 2-Dehydro-3-deoxy-D-arabino-heptonate 7-phosphate + Orthophosphate (R01826, EC 2.5.1.54). Catalysed by 3-deoxy-7-phosphoheptulonate synthase / chorismate mutase: CW734_07805.
2) 2-Dehydro-3-deoxy-D-arabino-heptonate 7-phosphate <=> 3-Dehydroquinate. 2-Dehydro-3-deoxy-D-arabino-heptonate 7-phosphate <=> 3-Dehydroquinate + Orthophosphate (R03083, EC 4.2.3.4). Catalysed by 3-dehydroquinate synthase: CW734_10690.
3) 3-Dehydroquinate <=> 3-Dehydroshikimate. 3-Dehydroquinate <=> 3-Dehydroshikimate + H2O (R03084, EC 4.2.1.10). Catalysed by 3-dehydroquinate dehydratase II: aroQ (CW734_09190).
4) 3-Dehydroshikimate <=> Shikimate. Shikimate + NADP+ <=> 3-Dehydroshikimate + NADPH + H+ (R02413, EC 1.1.1.25). Catalysed by shikimate dehydrogenase: aroE (CW734_08790).
5) Shikimate <=> Shikimate 3-phosphate. ATP + Shikimate <=> ADP + Shikimate 3-phosphate (R02412, EC 2.7.1.71). Catalysed by shikimate kinase: CW734_02760, CW734_09160.
6) Shikimate 3-phosphate <=> 5-O-(1-Carboxyvinyl)-3-phosphoshikimate. Phosphoenolpyruvate + Shikimate 3-phosphate <=> Orthophosphate + 5-O-(1-Carboxyvinyl)-3-phosphoshikimate (R03460, EC 2.5.1.19). Catalysed by 3-phosphoshikimate 1-carboxyvinyltransferase: aroA (CW734_10675).
7) 5-O-(1-Carboxyvinyl)-3-phosphoshikimate <=> Chorismate. 5-O-(1-Carboxyvinyl)-3-phosphoshikimate <=> Chorismate + Orthophosphate (R01714, EC 4.2.3.5). Catalysed by chorismate synthase: CW734_10695.

UDP-MurNAc biosynthesis, Fru-6P => UDP-MurNAc (module M00995, complete in this genome):
1) D-Fructose 6-phosphate <=> D-Glucosamine 6-phosphate. L-Glutamine + D-Fructose 6-phosphate <=> L-Glutamate + D-Glucosamine 6-phosphate (R00768, EC 2.6.1.16). Catalysed by glutamine---fructose-6-phosphate transaminase (isomerizing): glmS (CW734_02130).
2) D-Glucosamine 6-phosphate <=> alpha-D-Glucosamine 1-phosphate. alpha-D-Glucosamine 1-phosphate <=> D-Glucosamine 6-phosphate (R02060, EC 5.4.2.10). Catalysed by phosphoglucosamine mutase: CW734_02125.
3) alpha-D-Glucosamine 1-phosphate <=> N-Acetyl-alpha-D-glucosamine 1-phosphate. Acetyl-CoA + alpha-D-Glucosamine 1-phosphate <=> CoA + N-Acetyl-alpha-D-glucosamine 1-phosphate (R05332, EC 2.3.1.157). Catalysed by bifunctional UDP-N-acetylglucosamine pyrophosphorylase / glucosamine-1-phosphate N-acetyltransferase: glmU (CW734_01435).
4) N-Acetyl-alpha-D-glucosamine 1-phosphate <=> UDP-N-acetyl-alpha-D-glucosamine. UTP + N-Acetyl-alpha-D-glucosamine 1-phosphate <=> Diphosphate + UDP-N-acetyl-alpha-D-glucosamine (R00416, EC 2.7.7.23). Catalysed by bifunctional UDP-N-acetylglucosamine pyrophosphorylase / glucosamine-1-phosphate N-acetyltransferase: glmU.
5) UDP-N-acetyl-alpha-D-glucosamine <=> UDP-N-acetyl-3-(1-carboxyvinyl)-D-glucosamine. Phosphoenolpyruvate + UDP-N-acetyl-alpha-D-glucosamine <=> UDP-N-acetyl-3-(1-carboxyvinyl)-D-glucosamine + Orthophosphate (R00660, EC 2.5.1.7). Catalysed by UDP-N-acetylglucosamine 1-carboxyvinyltransferase: murA (CW734_14205), CW734_14335.
6) UDP-N-acetyl-3-(1-carboxyvinyl)-D-glucosamine <=> UDP-N-acetylmuramate. UDP-N-acetylmuramate + NAD+ <=> UDP-N-acetyl-3-(1-carboxyvinyl)-D-glucosamine + NADH + H+ (R03191, EC 1.3.1.98). Catalysed by UDP-N-acetylmuramate dehydrogenase: CW734_03610. Alternatively: UDP-N-acetylmuramate + NADP+ <=> UDP-N-acetyl-3-(1-carboxyvinyl)-D-glucosamine + NADPH + H+ (R03192, EC 1.3.1.98). Catalysed by UDP-N-acetylmuramate dehydrogenase: CW734_03610.

Cysteine biosynthesis, methionine => cysteine (module M00609, complete in this genome):
1) L-Methionine <=> S-Adenosyl-L-methionine. Orthophosphate + Diphosphate + S-Adenosyl-L-methionine <=> ATP + L-Methionine + H2O (R00177, EC 2.5.1.6). Catalysed by S-adenosylmethionine synthetase: CW734_07625.
2) S-Adenosyl-L-methionine <=> S-Adenosyl-L-homocysteine (R10404, EC 2.1.1.-). Catalysed by putative AdoMet-dependent methyltransferase: CW734_14645.
